Nicotinate and nicotinamide metabolism in Companilactobacillus farciminis
Subsystem of Lactobacillus farciminis strain CNCM-I-3699-S (Tjmoutinho/Lactobacillus), a genome-scale metabolic model of Companilactobacillus farciminis. It holds 8 reactions and 8 genes.
The model file names no subsystems; reactions are grouped by the subsystem or pathway that their identifiers have in BiGG, VMH, KEGG or MetaCyc, so a group may be only a fragment of its pathway.

reaction | equation | compartment | EC | gene rule | PMID
Nicotinamide amidohydrolase | H2O + Nicotinamide -> NH3 + Niacin | cytosol | 3.5.1.19, 3.5.1.4 | 1612_._27_._peg_._800 | -
Nicotinate D-ribonucleotide:diphosphate phosphoribosyltransferase | PPi + Nicotinate ribonucleotide <-> PRPP + Niacin | cytosol | 2.4.2.11 | 1612_._27_._peg_._1306 | -
Nicotinate-nucleotide:pyrophosphate phosphoribosyltransferase (carboxylating) | H+ + PRPP + Quinolinate -> CO2 + PPi + Nicotinate ribonucleotide | cytosol | 2.4.2.19 | 1612_._27_._peg_._1325 | -
ATP:nicotinamide-nucleotide adenylyltransferase | ATP + Nicotinate ribonucleotide <-> PPi + Deamido-NAD | cytosol | 2.7.7.1, 2.7.7.18 | (1612_._27_._peg_._13 or 1612_._27_._peg_._1703) or (1612_._27_._peg_._13 or 1612_._27_._peg_._1703) | -
deamido-NAD+:ammonia ligase (AMP-forming) | ATP + NH3 + Deamido-NAD -> NAD + PPi + AMP + 2 H+ | cytosol | 6.3.1.5, 6.3.5.1 | 1612_._27_._peg_._1307 | -
ATP:N-ribosylnicotinamide 5'-phosphotransferase | ATP + N-Ribosylnicotinamide <-> ADP + H+ + Nicotinamide ribonucleotide | cytosol | 2.7.1.22 | 1612_._27_._peg_._1820 | -
ATP:nicotinamide-nucleotide adenylyltransferase | ATP + Nicotinamide ribonucleotide <-> NAD + PPi | cytosol | 2.7.7.1, 2.7.7.18 | 1612_._27_._peg_._13 or 1612_._27_._peg_._1703 | -
ATP:NAD+ 2'-phosphotransferase | ATP + NAD <-> NADP + ADP + H+ | cytosol | 2.7.1.23 | 1612_._27_._peg_._1472 | -

Genes: 1612_._27_._peg_._1325, 1612_._27_._peg_._800, 1612_._27_._peg_._13, 1612_._27_._peg_._1703, 1612_._27_._peg_._1306, 1612_._27_._peg_._1820, 1612_._27_._peg_._1472, 1612_._27_._peg_._1307